Cardiolipin Biosynthesis CL(18:1(9Z)/22:5(4Z,7Z,10Z,13Z,16Z)/22:5(4Z,7Z,10Z,13Z,16Z)/22:5(4Z,7Z,10Z,13Z,16Z)) (SMP0071078, PW072094)

Organism: Mus musculus
Category: Metabolic

Description
Cardiolipin (CL) is an important component of the inner mitochondrial membrane where it constitutes about 20% of the total lipid composition. It is essential for the optimal function of numerous enzymes that are involved in mitochondrial energy metabolism (Wikipedia). Cardiolipin biosynthesis occurs mainly in the mitochondria, but there also exists an alternative synthesis route for CDP-diacylglycerol that takes place in the endoplasmic reticulum. This second route may supplement this pathway. All membrane-localized enzymes are coloured dark green in the image. First, dihydroxyacetone phosphate (or glycerone phosphate) from glycolysis is used by the cytosolic enzyme glycerol-3-phosphate dehydrogenase [NAD(+)] to synthesize sn-glycerol 3-phosphate. Second, the mitochondrial outer membrane enzyme glycerol-3-phosphate acyltransferase esterifies an acyl-group to the sn-1 position of sn-glycerol 3-phosphate to form 1-acyl-sn-glycerol 3-phosphate (lysophosphatidic acid or LPA). Third, the enzyme 1-acyl-sn-glycerol-3-phosphate acyltransferase converts LPA into phosphatidic acid (PA or 1,2-diacyl-sn-glycerol 3-phosphate) by esterifying an acyl-group to the sn-2 position of the glycerol backbone. PA is then transferred to the inner mitochondrial membrane to continue cardiolipin synthesis. Fourth, magnesium-dependent phosphatidate cytidylyltransferase catalyzes the conversion of PA into CDP-diacylglycerol. Fifth, CDP-diacylglycerol--glycerol-3-phosphate 3-phosphatidyltransferase synthesizes phosphatidylglycerophosphate (PGP). Sixth, phosphatidylglycerophosphatase and protein-tyrosine phosphatase dephosphorylates PGP to form phosphatidylglycerol (PG). Last, cardiolipin synthase catalyzes the synthesis of cardiolipin by transferring a phosphatidyl group from a second CDP-diacylglycerol to PG. It requires a divalent metal cation cofactor.

Reactions
1. NADH + Dihydroxyacetone phosphate + Hydrogen Ion => NAD + Glycerol 3-phosphate; catalysed by Glycerol-3-phosphate dehydrogenase [NAD(+)], cytoplasmic (Gpd1)
2. Oleoyl-CoA + Glycerol 3-phosphate => Coenzyme A + LPA(18:1(9Z)/0:0); catalysed by Glycerol-3-phosphate acyltransferase 1, mitochondrial (Gpam)
3. Osbondoyl-CoA + LPA(18:1(9Z)/0:0) => Coenzyme A + PA(18:1(9Z)/22:5(4Z,7Z,10Z,13Z,16Z)); catalysed by 1-acyl-sn-glycerol-3-phosphate acyltransferase epsilon (Agpat5)
4. Transport: PA(18:1(9Z)/22:5(4Z,7Z,10Z,13Z,16Z)) [Mitochondrial Outer Membrane] => PA(18:1(9Z)/22:5(4Z,7Z,10Z,13Z,16Z)) [Mitochondrial Inner Membrane]
5. Cytidine triphosphate + PA(18:1(9Z)/22:5(4Z,7Z,10Z,13Z,16Z)) => CDP-DG(18:1(9Z)/22:5(4Z,7Z,10Z,13Z,16Z)) + Pyrophosphate; catalysed by Phosphatidate cytidylyltransferase 2 (Cds2); EC 2.7.7.41
6. CDP-DG(18:1(9Z)/22:5(4Z,7Z,10Z,13Z,16Z)) + Glycerol 3-phosphate => Cytidine monophosphate + PGP(18:1(9Z)/22:5(4Z,7Z,10Z,13Z,16Z)); catalysed by CDP-diacylglycerol--glycerol-3-phosphate 3-phosphatidyltransferase, mitochondrial (Pgs1); EC 2.7.8.5
7. Water + PGP(18:1(9Z)/22:5(4Z,7Z,10Z,13Z,16Z)) => PG(18:1(9Z)/22:5(4Z,7Z,10Z,13Z,16Z)) + Phosphate; catalysed by Phosphatidylglycerophosphatase and protein-tyrosine phosphatase 1 (Ptpmt1)
8. PG(18:1(9Z)/22:5(4Z,7Z,10Z,13Z,16Z)) + CDP-DG(22:5(4Z,7Z,10Z,13Z,16Z)/22:5(4Z,7Z,10Z,13Z,16Z)) => Cytidine monophosphate + CL(18:1(9Z)/22:5(4Z,7Z,10Z,13Z,16Z)/22:5(4Z,7Z,10Z,13Z,16Z)/22:5(4Z,7Z,10Z,13Z,16Z)); catalysed by Cardiolipin synthase (CMP-forming) (Crls1)

Linked pathways
Glycolysis via Dihydroxyacetone phosphate

Proteins
Glycerol-3-phosphate acyltransferase 1, mitochondrial (Gpam, Q61586); Phosphatidylglycerophosphatase and protein-tyrosine phosphatase 1 (Ptpmt1, Q66GT5); CDP-diacylglycerol--glycerol-3-phosphate 3-phosphatidyltransferase, mitochondrial (Pgs1, Q8BHF7); Phosphatidate cytidylyltransferase 2 (Cds2, Q99L43); 1-acyl-sn-glycerol-3-phosphate acyltransferase epsilon (Agpat5, Q9D1E8); Cardiolipin synthase (CMP-forming) (Crls1, Q80ZM8); Glycerol-3-phosphate dehydrogenase [NAD(+)], cytoplasmic (Gpd1, P13707)

Metabolites
CDP-DG(18:1(9Z)/22:5(4Z,7Z,10Z,13Z,16Z)); CDP-DG(22:5(4Z,7Z,10Z,13Z,16Z)/22:5(4Z,7Z,10Z,13Z,16Z)); CL(18:1(9Z)/22:5(4Z,7Z,10Z,13Z,16Z)/22:5(4Z,7Z,10Z,13Z,16Z)/22:5(4Z,7Z,10Z,13Z,16Z)); Coenzyme A; Cytidine monophosphate; Cytidine triphosphate; Dihydroxyacetone phosphate; Glycerol 3-phosphate; Hydrogen Ion; LPA(18:1(9Z)/0:0); NAD; NADH; Oleoyl-CoA; Osbondoyl-CoA; PA(18:1(9Z)/22:5(4Z,7Z,10Z,13Z,16Z)); PG(18:1(9Z)/22:5(4Z,7Z,10Z,13Z,16Z)); PGP(18:1(9Z)/22:5(4Z,7Z,10Z,13Z,16Z)); Phosphate; Pyrophosphate; Water